One subsystem of GCA_000297775.1 (dienerlab/2026_strain_course), a genome-scale metabolic model of an organism or community that the file does not name: 7 reactions and 4 genes.

1. L-lysine carboxy-lyase (cadaverine-forming), EC 4.1.1.18
   H+ + L-Lysine → CO2 + Cadaverine  (cytosol)
   Genes: JH815517_1_161

2. 3-aminopropanal:NAD+ oxidoreductase, EC 1.2.1.3
   2 H+ + NADH + beta-Alanine ⇌ H2O + NAD + 3-Aminopropanal  (cytosol)
   Genes: JH815515_1_68 or JH815516_1_188

3. putrescine:2-oxoglutarate aminotransferase, EC 2.6.1.82
   2-Oxoglutarate + Putrescine → L-Glutamate + 4-Aminobutanal  (cytosol)
   Genes: JH815517_1_131

4. 4-aminobutanal:NAD+ 1-oxidoreductase, EC 1.2.1.3
   H2O + NAD + 4-Aminobutanal → 2 H+ + NADH + GABA  (cytosol)
   Genes: JH815515_1_68 or JH815516_1_188

5. rxn05118, EC 2.6.1.82
   4-Aminobutanal ⇌ H2O + 1-Pyrroline  (cytosol)
   Genes: JH815517_1_131

6. 1-pyrroline dehydrogenase, EC 1.2.1.19
   2 H2O + NAD + 1-Pyrroline → 2 H+ + NADH + GABA  (cytosol)
   Genes: JH815515_1_68 or JH815516_1_188

7. glutarate-semialdehyde:NAD+ oxidoreductase, EC 1.2.1.20
   H2O + NAD + 5-Oxopentanoate ⇌ 2 H+ + NADH + Glutarate  (cytosol)
   Genes: JH815515_1_68 or JH815516_1_188

Subsystem: L-lysine degradation I